Cardiolipin Biosynthesis CL(13:0/i-19:0/i-21:0/a-25:0) (SMP0198627)

Organism: Homo sapiens
Category: Metabolite Pathway / Metabolic

Description
Cardiolipin (CL) is an important component of the inner mitochondrial membrane where it constitutes about 20% of the total lipid composition. It is essential for the optimal function of numerous enzymes that are involved in mitochondrial energy metabolism (Wikipedia). Cardiolipin biosynthesis occurs mainly in the mitochondria, but there also exists an alternative synthesis route for CDP-diacylglycerol that takes place in the endoplasmic reticulum. This second route may supplement this pathway. All membrane-localized enzymes are coloured dark green in the image. First, dihydroxyacetone phosphate (or glycerone phosphate) from glycolysis is used by the cytosolic enzyme glycerol-3-phosphate dehydrogenase [NAD(+)] to synthesize sn-glycerol 3-phosphate. Second, the mitochondrial outer membrane enzyme glycerol-3-phosphate acyltransferase esterifies an acyl-group to the sn-1 position of sn-glycerol 3-phosphate to form 1-acyl-sn-glycerol 3-phosphate (lysophosphatidic acid or LPA). Third, the enzyme 1-acyl-sn-glycerol-3-phosphate acyltransferase converts LPA into phosphatidic acid (PA or 1,2-diacyl-sn-glycerol 3-phosphate) by esterifying an acyl-group to the sn-2 position of the glycerol backbone. PA is then transferred to the inner mitochondrial membrane to continue cardiolipin synthesis. Fourth, magnesium-dependent phosphatidate cytidylyltransferase catalyzes the conversion of PA into CDP-diacylglycerol. Fifth, CDP-diacylglycerol--glycerol-3-phosphate 3-phosphatidyltransferase synthesizes phosphatidylglycerophosphate (PGP). Sixth, phosphatidylglycerophosphatase and protein-tyrosine phosphatase dephosphorylates PGP to form phosphatidylglycerol (PG). Last, cardiolipin synthase catalyzes the synthesis of cardiolipin by transferring a phosphatidyl group from a second CDP-diacylglycerol to PG. It requires a divalent metal cation cofactor.

Reactions among these elements
1. Dihydroxyacetone phosphate + NADH => Glycerol 3-phosphate + NAD; catalysed by Glycerol-3-phosphate dehydrogenase [NAD(+)], cytoplasmic (GPD1)

Proteins
Glycerol-3-phosphate dehydrogenase [NAD(+)], cytoplasmic (GPD1, P21695); 1-Acyl-sn-glycerol-3-phosphate acyltransferase epsilon (AGPAT5, Q9NUQ2); Phosphatidate cytidylyltransferase 2 (CDS2, O95674); CDP-diacylglycerol--glycerol-3-phosphate 3-phosphatidyltransferase, mitochondrial (PGS1, Q32NB8); Phosphatidylglycerophosphatase and protein-tyrosine phosphatase 1 (PTPMT1, Q8WUK0); Cardiolipin synthase (CRLS1, Q9UJA2); Glycerol-3-phosphate acyltransferase

Genes in the diagram
GPAM

Metabolites
CDP-DG(i-21:0/a-25:0); Coenzyme A; Cytidine monophosphate; Cytidine triphosphate; Dihydroxyacetone phosphate; Glycerol 3-phosphate; Hydrogen Ion; Isononadecanoyl-CoA; NAD; NADH; PG(16:0/16:0); Phosphate; Pyrophosphate; Tridecanoyl-CoA; Water

References
PMID 16678169, PMID 21173190, PMID 22409430, PMID 16460752, PMID 24549054, PMID 7772607, PMID 14702039, PMID 17974005